EMBL GEMs Enorma massiliensis phI: Transport, Outer Membrane
Organism: Enorma massiliensis phI
4 reactions and 1 gene.
The model file names no subsystems; reactions are grouped by the subsystem or pathway that their identifiers have in BiGG, VMH, KEGG or MetaCyc, so a group may be only a fragment of its pathway.

- Butanol [extracellular space] ⇌ Butanol [periplasm]. Butanol transport via diffusion (extracellular to periplasm), no gene assigned.
- Fe-enterobactin [extracellular space] + H+ [periplasm] → H+ [cytosol] + Fe-enterobactin [periplasm]. Fe-enterobactin transport via ton system (extracellular), no gene assigned.
- 4-Hydroxyphenylacetate [extracellular space] ⇌ 4-Hydroxyphenylacetate [periplasm]. 4-hydroxyphenylacetate transport via diffusion (extracellular to periplasm), encoded by HGEM_RS02775 [WP_019127880_1].
- H+ [periplasm] + Salmochelin-S4-Fe-III [extracellular space] → H+ [cytosol] + Salmochelin-S4-Fe-III [periplasm]. Salmochelin S4 Fe III transport via ton system extracellular, no gene assigned.